A KEGG organism pathway
Organism: Streptomyces sp. YIM 121038 (Prokaryotes > Bacteria > Actinomycetota > Streptomyces)
Derived from the reference map by orthology, which does not show that the pathway is active here.

## Reaction sequence 1 (genes listed for only part of it)
(1) L-Proline => L-Prolyl-[pcp]. L-Proline + Peptidyl-carrier protein + ATP <=> L-Prolyl-[pcp] + AMP + Diphosphate (R06746, EC 6.2.1.53). Catalysed by L-proline---[L-prolyl-carrier protein] ligase: ppsB1 (C9F11_33600); peptidyl carrier protein: C9F11_33610.
(2) L-Prolyl-[pcp] => Pyrrole-2-carbonyl-[pcp]. L-Prolyl-[pcp] + 2 Electron-transferring flavoprotein <=> Pyrrole-2-carbonyl-[pcp] + 2 Reduced electron-transferring flavoprotein (R06747, EC 1.3.8.14). Catalysed by L-prolyl-PCP dehydrogenase: mmgC12 (C9F11_33660).
(3) Pyrrole-2-carbonyl-[pcp] => Pyrrolyl-2-carboxyl-S-[acyl-carrier protein]. Pyrrole-2-carbonyl-[pcp] + Acyl-carrier protein <=> Pyrrolyl-2-carboxyl-S-[acyl-carrier protein] + Peptidyl-carrier protein (R11665, EC 2.3.1.-). Catalysed by beta-ketoacyl ACP synthase: ppsB2 (C9F11_33665).
(4) Pyrrolyl-2-carboxyl-S-[acyl-carrier protein] => 4-Hydroxy-2,2'-bipyrrole-5-methanol. Pyrrolyl-2-carboxyl-S-[acyl-carrier protein] + Malonyl-CoA + L-Serine <=> 4-Hydroxy-2,2'-bipyrrole-5-methanol + CoA + Acyl-carrier protein + 2 CO2 + H2O (R11667). Catalysed by 4-hydroxy-2,2'-bipyrrole-5-methanol synthase: bioF2 (C9F11_33605).
(5) 4-Hydroxy-2,2'-bipyrrole-5-methanol => 4-Hydroxy-2,2'-bipyrrole-5-carbaldehyde. 4-Hydroxy-2,2'-bipyrrole-5-methanol + NADP+ <=> 4-Hydroxy-2,2'-bipyrrole-5-carbaldehyde + NADPH + H+ (R11668). Catalysed by 4-hydroxy-2,2'-bipyrrole-5-methanol dehydrogenase: C9F11_33645. Alternatively: 4-Hydroxy-2,2'-bipyrrole-5-methanol + NAD+ <=> 4-Hydroxy-2,2'-bipyrrole-5-carbaldehyde + NADH + H+ (R11669). Catalysed by 4-hydroxy-2,2'-bipyrrole-5-methanol dehydrogenase: C9F11_33645.
(6) 4-Hydroxy-2,2'-bipyrrole-5-carbaldehyde => 4-Methoxy-2,2'-bipyrrole-5-carbaldehyde. 4-Hydroxy-2,2'-bipyrrole-5-carbaldehyde + S-Adenosyl-L-methionine <=> 4-Methoxy-2,2'-bipyrrole-5-carbaldehyde + S-Adenosyl-L-homocysteine (R11670, EC 2.1.1.-). Catalysed by 4-hydroxy-2,2'-bipyrrole-5-carbaldehyde O-methyltransferase: crtF (C9F11_33585).
(7) New starting compound: Dodecanoyl-[acyl-carrier protein] => Dodecanoic acid. Dodecanoyl-[acyl-carrier protein] + H2O <=> Acyl-carrier protein + Dodecanoic acid (R04014, EC 3.1.2.14, 3.1.2.21). Catalysed by thioesterase: lgrE7 (C9F11_33590).
(8) Dodecanoic acid => 4-Keto-2-undecylpyrroline. Dodecanoic acid + Malonyl-CoA + Glycine <=> 4-Keto-2-undecylpyrroline + 2 H2O + 2 CO2 + CoA (R11664). Catalysed by polyketide synthase: C9F11_33595.
(9) 4-Keto-2-undecylpyrroline => 2-Undecylpyrrole. Reaction R11663 or R11666. No gene is listed for this step.
(10) 4-Methoxy-2,2'-bipyrrole-5-carbaldehyde + 2-Undecylpyrrole => Undecylprodigiosin. 4-Methoxy-2,2'-bipyrrole-5-carbaldehyde + 2-Undecylpyrrole + ATP <=> Undecylprodigiosin + ADP + Orthophosphate (R11673). Catalysed by prodigiosin/undecylprodigiosin synthetase: ppsA2 (C9F11_33580).

## Further reactions
- 4-Methoxy-2,2'-bipyrrole-5-carbaldehyde + 2-Methyl-3-n-amyl-pyrrole => Prodigiosin. 4-Methoxy-2,2'-bipyrrole-5-carbaldehyde + 2-Methyl-3-n-amyl-pyrrole + ATP <=> Prodigiosin + ADP + Orthophosphate (R11662). Catalysed by prodigiosin/undecylprodigiosin synthetase: ppsA2.
- Malonyl-CoA => Dodecanoyl-[acyl-carrier protein]. Malonyl-CoA + Acetyl-CoA <=> Dodecanoyl-[acyl-carrier protein] (R11671). Catalysed by 3-oxoacyl-[acyl-carrier protein] reductase: fabG2 (C9F11_00200), fabG4 (C9F11_01240), fabG9 (C9F11_03810), fabG10 (C9F11_04300), ycdF1 (C9F11_04815), fabG12 (C9F11_06670), novJ (C9F11_07030), fabG14 (C9F11_09905), fabG15 (C9F11_10350), fabG16 (C9F11_10655), C9F11_21900, bdcA1 (C9F11_22090), fabG19 (C9F11_23895), bdcA2 (C9F11_29280), fabG21 (C9F11_29650), fabG22 (C9F11_31360), bdcA3 (C9F11_31845), fabG26 (C9F11_35140), fabG29 (C9F11_41820), fabG31 (C9F11_42480); [acyl-carrier-protein] S-malonyltransferase: fabD1 (C9F11_01235), fabD2 (C9F11_04110), fabD3 (C9F11_13430), fabD4 (C9F11_34180); dodecanoy-ACP synthase: fabH5 (C9F11_33620); dodecanoy-ACP synthase: fabF4 (C9F11_33630); acyl carrier protein: C9F11_05280, C9F11_33615.

The pathway described above: Prodigiosin biosynthesis - Streptomyces sp. YIM 121038
KEGG pathway styi00333
Class: Metabolism > Biosynthesis of other secondary metabolites

Prodiginines are red-pigmented natural antibiotics that are produced as secondary metabolites and have received renewed attention because of potential clinical interests. In Serratia sp. or actinomycetes such as Streptomyces coelicolor, the tripyrrole molecules of prodigiosin and undecylprodigiosin are formed by the condensation of 4-methoxy-2,2'-bipyrrole-5-carbaldehyde and either 2-methyl-3-n-amyl-pyrrole or 2-undecylpyrrole. The Serratia pig gene cluster and the Streptomyces red gene cluster responsible for these biosynthesis pathways have been identified.
